Model Exported from COBRA Toolbox (hongzhonglu/yeast_GEM_multi_omics_analysis): Ubiquinone and other terpenoid-quinone biosynthesis
Organism: Saccharomyces cerevisiae S288C
5 reactions and 3 genes.

1. 3-hexaprenyl-4,5-dihydroxybenzoate hydroxylase
   3-hexaprenyl-4-hydroxybenzoic acid + 0.5 oxygen => 3-hexaprenyl-4,5-dihydroxybenzoic acid  (cytoplasm)
   Genes: YAH1 or ARH1

2. 4-hydroxybenzoate formation
   4-hydroxybenzoyl-CoA + H2O => 4-hydroxybenzoate + CoA + H+  (cytoplasm)

3. geranylgeranyltranstransferase
   geranylgeranyl diphosphate + isopentenyl diphosphate => diphosphate + pentaprenyl diphosphate  (cytoplasm)

4. chorismate pyruvate lyase
   chorismate => 4-hydroxybenzoate + pyruvate  (cytoplasm)

5. NADPH2:quinone oxidoreductase
   H+ + NADPH + 2 quinone <=> NADP(+) + 2 1,4-benzosemiquinone  (cytoplasm)
   Genes: ZTA1
   Note: added after new annotation (PR #142)